1476973.0 (lanl/friendlyNets): Pantothenate and CoA biosynthesis
Organism: Peptostreptococcaceae bacterium VA2
15 reactions and 8 genes.
The model file names no subsystems; reactions are grouped by the subsystem or pathway that their identifiers have in BiGG, VMH, KEGG or MetaCyc, so a group may be only a fragment of its pathway.

reaction | equation | compartment | EC | gene rule | PMID
CoA:apo-[acyl-carrier-protein] pantetheinephosphotransferase | apo-ACP + CoA <-> Adenosine 3-5-bisphosphate + ACP | cytosol | 2.7.8.-, 2.7.8.7 | MCT4585565.1 | -
ATP:pantothenate 4'-phosphotransferase | PAN + ATP -> ADP + H+ + 4-phosphopantothenate | cytosol | 2.7.1.33 | MCT4585810.1 | -
(R)-4'-Phosphopantothenate:L-cysteine ligase | CTP + L-Cysteine + 4-phosphopantothenate -> (R)-4'-Phosphopantothenoyl-L-cysteine + PPi + CMP + 2 H+ | cytosol | 6.3.2.5 | MCT4584879.1 | -
N-[(R)-4'-Phosphopantothenoyl]-L-cysteine carboxy-lyase | H+ + (R)-4'-Phosphopantothenoyl-L-cysteine -> CO2 + Phosphopantetheine | cytosol | 4.1.1.36 | MCT4584879.1 | -
ATP:pantetheine-4'-phosphate adenylyltransferase | Phosphopantetheine + ATP -> PPi + Dephospho-CoA | cytosol | 2.7.7.3 | MCT4585243.1 | -
ATP:dephospho-CoA 3'-phosphotransferase | Dephospho-CoA + ATP -> ADP + CoA + H+ | cytosol | 2.7.1.24 | MCT4584966.1 | -
(R)-4'-Phosphopantothenate:L-cysteine ligase | ATP + L-Cysteine + 4-phosphopantothenate -> PPi + AMP + 2 H+ + (R)-4'-Phosphopantothenoyl-L-cysteine | cytosol | 6.3.2.5, 6.3.2.51 | MCT4584879.1 | -
ATP:pantothenate 4'-phosphotransferase | N-Pantothenoylcysteine + ATP -> ADP + H+ + (R)-4'-Phosphopantothenoyl-L-cysteine | cytosol | 2.7.1.33 | MCT4585810.1 | -
ATP:pantothenate 4'-phosphotransferase | Pantetheine + ATP -> ADP + H+ + Phosphopantetheine | cytosol | 2.7.1.33, 2.7.1.34 | MCT4585810.1 | -
2,3-Dihydroxy-3-methylbutanoate:NADP+ oxidoreductase (isomerizing) | ALCTT + NADPH + H+ <-> NADP + 2,3-Dihydroxy-isovalerate | cytosol | 1.1.1.86 | MCT4583558.1 | -
2,3-Dihydroxy-3-methylbutanoate hydro-lyase | 2,3-Dihydroxy-isovalerate -> 3-Methyl-2-oxobutanoate + H2O | cytosol | 4.2.1.9 | MCT4583557.1 | -
5,10-Methylenetetrahydrofolate:3-methyl-2-oxobutanoate hydroxymethyltransferase | H2O + 3-Methyl-2-oxobutanoate + 5-10-Methylenetetrahydrofolate <-> 2-Dehydropantoate + Tetrahydrofolate | cytosol | 2.1.2.11 | MCT4583800.1 | -
(R)-Pantoate:NADP+ 2-oxidoreductase | NADPH + H+ + 2-Dehydropantoate -> NADP + Pantoate | cytosol | 1.1.1.169 | - | -
ATP:(R)-pantoate 4-phosphotransferase | ATP + Pantoate -> ADP + H+ + (2R)-2-hydroxy-3,3-dimethyl-4-(phosphonatooxy)butanoate | cytosol | 2.7.1.169 | - | -
(R)-4-phosphopantoate:beta-alanine ligase (AMP-forming) | (2R)-2-hydroxy-3,3-dimethyl-4-(phosphonatooxy)butanoate + ATP + beta-Alanine -> PPi + AMP + 2 H+ + 4-phosphopantothenate | cytosol | 6.3.2.36 | - | -